Histidine metabolism - Listeria ivanovii subsp. ivanovii WSLC 3010
KEGG pathway lii00340
Organism: Listeria ivanovii subsp. ivanovii WSLC 3010 (Prokaryotes > Bacteria > Bacilli > Listeria)
The steps and any description are KEGG's general ones. This genome's genes are matched to them by orthology.
Class: Metabolism > Amino acid metabolism

[Histidine biosynthesis, PRPP => histidine (module M00026, complete in this genome)]
1) 5-Phospho-alpha-D-ribose 1-diphosphate <=> 1-(5-Phospho-D-ribosyl)-ATP. 1-(5-Phospho-D-ribosyl)-ATP + Diphosphate <=> ATP + 5-Phospho-alpha-D-ribose 1-diphosphate (R01071, EC 2.4.2.17). Catalysed by ATP phosphoribosyltransferase: JL52_02755; ATP phosphoribosyltransferase regulatory subunit: JL52_02760.
2) 1-(5-Phospho-D-ribosyl)-ATP => Phosphoribosyl-AMP. 1-(5-Phospho-D-ribosyl)-ATP + H2O <=> Phosphoribosyl-AMP + Diphosphate (R04035, EC 3.6.1.31). Catalysed by phosphoribosyl-ATP pyrophosphohydrolase: JL52_02720.
3) Phosphoribosyl-AMP => 5-(5-Phospho-D-ribosylaminoformimino)-1-(5-phosphoribosyl)-imidazole-4-carboxamide. Phosphoribosyl-AMP + H2O <=> 5-(5-Phospho-D-ribosylaminoformimino)-1-(5-phosphoribosyl)-imidazole-4-carboxamide (R04037, EC 3.5.4.19). Catalysed by phosphoribosyl-AMP cyclohydrolase: JL52_02725.
4) 5-(5-Phospho-D-ribosylaminoformimino)-1-(5-phosphoribosyl)-imidazole-4-carboxamide <=> N-(5'-Phospho-D-1'-ribulosylformimino)-5-amino-1-(5''-phospho-D-ribosyl)-4-imidazolecarboxamide (R04640, EC 5.3.1.16). Catalysed by phosphoribosylformimino-5-aminoimidazole carboxamide ribotide isomerase: JL52_02735.
5) N-(5'-Phospho-D-1'-ribulosylformimino)-5-amino-1-(5''-phospho-D-ribosyl)-4-imidazolecarboxamide => D-erythro-1-(Imidazol-4-yl)glycerol 3-phosphate. N-(5'-Phospho-D-1'-ribulosylformimino)-5-amino-1-(5''-phospho-D-ribosyl)-4-imidazolecarboxamide + L-Glutamine <=> D-erythro-1-(Imidazol-4-yl)glycerol 3-phosphate + 1-(5'-Phosphoribosyl)-5-amino-4-imidazolecarboxamide + L-Glutamate (R04558, EC 4.3.2.10). Catalysed by imidazole glycerol-phosphate synthase subunit HisF: JL52_02730; imidazole glycerol-phosphate synthase subunit HisH: hisH (JL52_02740).
6) D-erythro-1-(Imidazol-4-yl)glycerol 3-phosphate => 3-(Imidazol-4-yl)-2-oxopropyl phosphate. D-erythro-1-(Imidazol-4-yl)glycerol 3-phosphate <=> 3-(Imidazol-4-yl)-2-oxopropyl phosphate + H2O (R03457, EC 4.2.1.19). Catalysed by imidazoleglycerol-phosphate dehydratase: hisB (JL52_02745).
7) 3-(Imidazol-4-yl)-2-oxopropyl phosphate <=> L-Histidinol phosphate. L-Histidinol phosphate + 2-Oxoglutarate <=> 3-(Imidazol-4-yl)-2-oxopropyl phosphate + L-Glutamate (R03243, EC 2.6.1.9). Catalysed by histidinol-phosphate aminotransferase: JL52_10040.
8) L-Histidinol phosphate => L-Histidinol. L-Histidinol phosphate + H2O <=> L-Histidinol + Orthophosphate (R03013, EC 3.1.3.15). Catalysed by histidinol-phosphatase (PHP family): JL52_02765.
9) L-Histidinol => L-Histidinal. L-Histidinol + NAD+ <=> L-Histidinal + NADH + H+ (R03012, EC 1.1.1.23). Catalysed by histidinol dehydrogenase: JL52_02750.
10) L-Histidinal => L-Histidine. L-Histidinal + H2O + NAD+ <=> L-Histidine + NADH + H+ (R01163, EC 1.1.1.23). Catalysed by histidinol dehydrogenase: JL52_02750.

[Modules complete in this genome]
  Histidine biosynthesis, PRPP => histidine (M00026)
